One subsystem of KBase model GCF_000007725.1, a genome-scale metabolic model of Buchnera aphidicola str. Bp (Baizongia pistaciae): 7 reactions and 2 genes.
The model file names no subsystems; reactions are grouped by the subsystem or pathway that their identifiers have in BiGG, VMH, KEGG or MetaCyc, so a group may be only a fragment of its pathway.

- L-Glutamine + Chorismate <=> L-Glutamate + ADC in the cytosol. chorismate:L-glutamine aminotransferase (EC 2.6.1.85), encoded by BBP_RS02640.
- ATP + L-Glutamate + Dihydropteroate => ADP + Phosphate + H+ + Dihydrofolate in the cytosol. 7,8-dihydropteroate:L-glutamate ligase (ADP-forming) (EC 6.3.2.12, 6.3.2.17), encoded by BBP_RS00800.
- ATP + L-Glutamate + Tetrahydrofolate => ADP + Phosphate + H+ + THF-L-glutamate in the cytosol. Tetrahydrofolate:L-glutamate gamma-ligase (ADP-forming) (EC 6.3.2.17), encoded by BBP_RS00800.
- ADC => Pyruvate + H+ + ABEE in the cytosol. 4-amino-4-deoxychorismate pyruvate-lyase (EC 4.1.3.38), no gene assigned.
- ABEE + 6-hydroxymethyl dihydropterin => H2O + Dihydropteroate in the cytosol. 2-amino-4-hydroxy-6-hydroxymethyl-7,8-dihydropteridine:4-aminobenzoate 2-amino-4-hydroxydihydropteridine-6-methenyltransferase (EC 2.5.1.15), no gene assigned.
- 3 H2O + 7,8-Dihydroneopterin 3'-triphosphate => 3 Phosphate + 3 H+ + Dihydroneopterin in the cytosol. 2-Amino-4-hydroxy-6-(erythro-1,2,3-trihydroxypropyl) dihydropteridine triphosphate phosphohydrolase (alkaline optimum) (EC 3.1.3.1), no gene assigned.
- Dihydroneopterin => Glycolaldehyde + 6-hydroxymethyl dihydropterin in the cytosol. 2-amino-4-hydroxy-6-(D-erythro-1,2,3-trihydroxypropyl)-7,8-dihydropteridine glycolaldehyde-lyase (EC 4.1.2.25), no gene assigned.

Subsystem: Folate biosynthesis